# Glycolysis / Gluconeogenesis - Nonlabens sp. MIC269
KEGG pathway nom00010
Organism: Nonlabens sp. MIC269 (Prokaryotes > Bacteria > Bacteroidota > Nonlabens)
Derived from the reference map by orthology, which does not show that the pathway is active here.
Class: Metabolism > Carbohydrate metabolism

Gluconeogenesis, oxaloacetate => fructose-6P (module M00003, complete in this genome)
1) Oxaloacetate => Phosphoenolpyruvate. ATP + Oxaloacetate <=> ADP + Phosphoenolpyruvate + CO2 (R00341, EC 4.1.1.49). Catalysed by phosphoenolpyruvate carboxykinase (ATP): AAT17_06060.
2) Phosphoenolpyruvate <=> 2-Phospho-D-glycerate. 2-Phospho-D-glycerate <=> Phosphoenolpyruvate + H2O (R00658, EC 4.2.1.11). Catalysed by enolase 1/2/3: eno (AAT17_03885).
3) 2-Phospho-D-glycerate <=> 3-Phospho-D-glycerate (R01518, EC 5.4.2.12). Catalysed by 2,3-bisphosphoglycerate-independent phosphoglycerate mutase: AAT17_09445.
4) 3-Phospho-D-glycerate <=> 3-Phospho-D-glyceroyl phosphate. ATP + 3-Phospho-D-glycerate <=> ADP + 3-Phospho-D-glyceroyl phosphate (R01512, EC 2.7.2.3). Catalysed by phosphoglycerate kinase: pgk (AAT17_07575).
5) 3-Phospho-D-glyceroyl phosphate <=> D-Glyceraldehyde 3-phosphate. D-Glyceraldehyde 3-phosphate + Orthophosphate + NAD+ <=> 3-Phospho-D-glyceroyl phosphate + NADH + H+ (R01061, EC 1.2.1.12). Catalysed by glyceraldehyde 3-phosphate dehydrogenase (phosphorylating): AAT17_02705, AAT17_04230, AAT17_11155.
6) D-Glyceraldehyde 3-phosphate <=> Glycerone phosphate (R01015, EC 5.3.1.1). Catalysed by triosephosphate isomerase (TIM): AAT17_03835.
7) Glycerone phosphate + D-Glyceraldehyde 3-phosphate <=> D-Fructose 1,6-bisphosphate. D-Fructose 1,6-bisphosphate <=> Glycerone phosphate + D-Glyceraldehyde 3-phosphate (R01068, EC 4.1.2.13). Catalysed by fructose-bisphosphate aldolase, class II: AAT17_05305.
8) D-Fructose 1,6-bisphosphate => D-Fructose 6-phosphate. D-Fructose 1,6-bisphosphate + H2O <=> D-Fructose 6-phosphate + Orthophosphate (R00762, EC 3.1.3.11). Catalysed by fructose-1,6-bisphosphatase I: AAT17_06135.

Pyruvate oxidation, pyruvate => acetyl-CoA (module M00307, complete in this genome)
1) Pyruvate + Thiamin diphosphate => 2-(alpha-Hydroxyethyl)thiamine diphosphate. Pyruvate + Thiamin diphosphate <=> 2-(alpha-Hydroxyethyl)thiamine diphosphate + CO2 (R00014, EC 1.2.4.1). Catalysed by pyruvate dehydrogenase E1 component subunit alpha: AAT17_09255; pyruvate dehydrogenase E1 component subunit beta: AAT17_05425.
2) 2-(alpha-Hydroxyethyl)thiamine diphosphate + Enzyme N6-(lipoyl)lysine <=> [Dihydrolipoyllysine-residue acetyltransferase] S-acetyldihydrolipoyllysine + Thiamin diphosphate (R03270, EC 1.2.4.1). Catalysed by pyruvate dehydrogenase E1 component subunit alpha: AAT17_09255; pyruvate dehydrogenase E1 component subunit beta: AAT17_05425.
3) [Dihydrolipoyllysine-residue acetyltransferase] S-acetyldihydrolipoyllysine <=> Acetyl-CoA + Enzyme N6-(dihydrolipoyl)lysine. Acetyl-CoA + Enzyme N6-(dihydrolipoyl)lysine <=> CoA + [Dihydrolipoyllysine-residue acetyltransferase] S-acetyldihydrolipoyllysine (R02569, EC 2.3.1.12). Catalysed by pyruvate dehydrogenase E2 component (dihydrolipoyllysine-residue acetyltransferase): AAT17_09260.
* Alternative to steps 1-3: Pyruvate => Acetyl-CoA. Pyruvate + CoA + NAD+ <=> Acetyl-CoA + CO2 + NADH + H+ (R00209, EC 1.2.1.104). Catalysed by pyruvate dehydrogenase E1 component subunit alpha: AAT17_09255; pyruvate dehydrogenase E1 component subunit beta: AAT17_05425; dihydrolipoyl dehydrogenase: AAT17_02005, AAT17_10295; pyruvate dehydrogenase E2 component (dihydrolipoyllysine-residue acetyltransferase): AAT17_09260.
4) Enzyme N6-(dihydrolipoyl)lysine <=> Enzyme N6-(lipoyl)lysine. Enzyme N6-(dihydrolipoyl)lysine + NAD+ <=> Enzyme N6-(lipoyl)lysine + NADH + H+ (R07618, EC 1.8.1.4). Catalysed by dihydrolipoyl dehydrogenase: AAT17_02005, AAT17_10295.

Glycolysis (Embden-Meyerhof pathway), glucose => pyruvate (module M00001, partly present)
1) alpha-D-Glucose => alpha-D-Glucose 6-phosphate. Reaction R01786 or R02189 or R09085. No gene is listed for this step.
2) alpha-D-Glucose 6-phosphate <=> D-Fructose 6-phosphate (R13199, EC 5.3.1.9). Catalysed by glucose-6-phosphate isomerase: pgi (AAT17_05945).
3) D-Fructose 6-phosphate => D-Fructose 1,6-bisphosphate. ATP + D-Fructose 6-phosphate <=> ADP + D-Fructose 1,6-bisphosphate (R00756, EC 2.7.1.11). Catalysed by 6-phosphofructokinase 1: AAT17_11150.
4) D-Fructose 1,6-bisphosphate <=> Glycerone phosphate + D-Glyceraldehyde 3-phosphate. Reaction R01068 (AAT17_05305), as in step 7 of module M00003.
5) Glycerone phosphate <=> D-Glyceraldehyde 3-phosphate. Reaction R01015 (AAT17_03835), as in step 6 of module M00003.
6) D-Glyceraldehyde 3-phosphate <=> 3-Phospho-D-glyceroyl phosphate. Reaction R01061 (AAT17_02705, AAT17_04230, AAT17_11155), as in step 5 of module M00003.
7) 3-Phospho-D-glyceroyl phosphate <=> 3-Phospho-D-glycerate. Reaction R01512 (pgk), as in step 4 of module M00003.
8) 3-Phospho-D-glycerate <=> 2-Phospho-D-glycerate. Reaction R01518 (AAT17_09445), as in step 3 of module M00003.
9) 2-Phospho-D-glycerate <=> Phosphoenolpyruvate. Reaction R00658 (eno), as in step 2 of module M00003.
10) Phosphoenolpyruvate => Pyruvate. ATP + Pyruvate <=> ADP + Phosphoenolpyruvate (R00200, EC 2.7.1.40). Catalysed by pyruvate kinase: AAT17_06720.

Further reactions
* alpha-D-Glucose 6-phosphate <=> beta-D-Glucose 6-phosphate (R02739, EC 5.3.1.9). Catalysed by glucose-6-phosphate isomerase: pgi.
* alpha-D-Glucose 6-phosphate <=> beta-D-Fructose 6-phosphate (R02740, EC 5.3.1.9). Catalysed by glucose-6-phosphate isomerase: pgi.
* Acetate => Acetyl-CoA. ATP + Acetate + CoA <=> AMP + Diphosphate + Acetyl-CoA (R00235, EC 6.2.1.1). Catalysed by acetyl-CoA synthetase: AAT17_04335.
* Acetaldehyde <=> Acetate. Acetaldehyde + NAD+ + H2O <=> Acetate + NADH + H+ (R00710, EC 1.2.1.3). Catalysed by aldehyde dehydrogenase (NAD+): AAT17_00485, AAT17_04780.
* Acetaldehyde <=> Acetate. Acetaldehyde + NADP+ + H2O <=> Acetate + NADPH + H+ (R00711, EC 1.2.1.-). Catalysed by aldehyde dehydrogenase: AAT17_02240.
* Ethanol <=> Acetaldehyde. Ethanol + NADP+ <=> Acetaldehyde + NADPH + H+ (R00746, EC 1.1.1.2). Catalysed by alcohol dehydrogenase (NADP+): AAT17_10255; alcohol dehydrogenase (NADP+): AAT17_00745.
* D-Glucose 1-phosphate <=> alpha-D-Glucose 6-phosphate (R00959, EC 5.4.2.2). Catalysed by phosphoglucomutase: AAT17_02890.

Modules complete in this genome
* Glycolysis, core module involving three-carbon compounds (M00002)
* Gluconeogenesis, oxaloacetate => fructose-6P (M00003)
* Pyruvate oxidation, pyruvate => acetyl-CoA (M00307)
